Oxidative Phosphorylation in Escherichia coli str. K-12 substr. MG1655
Subsystem of _temp (cnapy-org/metabolic-pathway-maps), a genome-scale metabolic model of Escherichia coli str. K-12 substr. MG1655. It holds 52 reactions and 99 genes.

- Phosphate [cytosol] + 4 H+ [periplasm] + ADP [cytosol] ⇌ ATP [cytosol]. ATP synthase (four protons for one ATP) (periplasm) (EC 3.6.3.14), encoded by (atpA [b3734] and atpD [b3732] and atpC [b3731] and atpG [b3733] and atpH [b3735] and atpE [b3737] and atpF [b3736] and atpB [b3738] and atpI [b3739]) or (atpB [b3738] and atpF [b3736] and atpE [b3737] and atpH [b3735] and atpG [b3733] and atpC [b3731] and atpD [b3732] and atpA [b3734]).
- Phosphate + ATP ⇌ Diphosphate + ADP in the cytosol. Polyphosphate kinase, encoded by ppk [b2501].
- Nitrate [cytosol] + Ubiquinol-8 [cytosol] → 2 H+ [periplasm] + Nitrite [cytosol] + Ubiquinone-8 [cytosol]. Nitrate reductase (Ubiquinol-8) (periplasm), encoded by (narY [b1467] and narV [b1465] and narW [b1466] and narZ [b1468]) or (narJ [b1226] and narG [b1224] and narH [b1225] and narI [b1227]).
- Nitrite + 3 NADH → Ammonium + 3 NAD+ in the cytosol. Nitrite Reductase (NADH) (EC 1.7.1.15, 1.7.1.4), encoded by nirB [b3365] and nirD [b3366].
- D-Carnitine + ATP + CoA → ADP + Phosphate + D-carnitinyl-CoA in the cytosol. D-Carnitine-CoA Ligase, encoded by caiC [b0037].
- L-Carnitinyl-CoA ⇌ D-carnitinyl-CoA in the cytosol. Carnitine-CoA racemase (EC 5.1.1), encoded by caiD [b0036].
- NADPH + Ubiquinone-8 → NADP+ + Ubiquinol-8 in the cytosol. NADPH Quinone Reductase (Ubiquinone-8), encoded by mdaB [b3028].
- 0.5 O2 [cytosol] + Ubiquinol-8 [cytosol] → 4 H+ [periplasm] + Ubiquinone-8 [cytosol]. Cytochrome oxidase bo3 (ubiquinol-8: 4 protons) (periplasm), encoded by cyoB [b0431] and cyoD [b0429] and cyoC [b0430] and cyoA [b0432].
- D-Lactate + Ubiquinone-8 → Pyruvate + Ubiquinol-8 in the cytosol. D-lactate dehydrogenase, encoded by dld [b2133].
- Pyruvate + Ubiquinone-8 → Acetate + CO2 + Ubiquinol-8 in the cytosol. Pyruvate oxidase, encoded by poxB [b0871].
- Succinate + Ubiquinone-8 → Fumarate + Ubiquinol-8 in the cytosol. Succinate dehydrogenase (irreversible), encoded by sdhA [b0723] and sdhC [b0721] and sdhD [b0722] and sdhB [b0724].
- 2 O2 + Ubiquinol-8 → 2 Superoxide anion + Ubiquinone-8 in the cytosol. Quinol monooxygenase (Ubiquinol-8), encoded by ygiN [b3029].
- L-Lactate + Ubiquinone-8 → Pyruvate + Ubiquinol-8 in the cytosol. L-Lactate dehydrogenase (ubiquinone) (EC 1.1.2.3), encoded by lldD [b3605] or (ykgF [b0307] and ykgE [b0306] and ykgG [b0308]).
- Ubiquinone-8 [cytosol] → 2 H+ [periplasm] + Ubiquinol-8 [cytosol]. Hydrogenase (ubiquinone-8: 2 protons) (periplasm), encoded by (hybA [b2996] and hybC [b2994] and hybB [b2995] and hybO [b2997]) or (hyaB [b0973] and hyaA [b0972] and hyaC [b0974]) or (hycC [b2723] and hycE [b2721] and hycG [b2719] and hycF [b2720] and hycD [b2722] and hycB [b2724]).
- NADPH + NAD+ → NADH + NADP+ in the cytosol. NAD transhydrogenase (EC 1.6.1.1, 1.6.1.2, 1.6.1.3), encoded by sthA [b3962] or (pntB [b1602] and pntA [b1603]).
- L-Carnitine + Gamma-butyrobetainyl-CoA ⇌ Gamma-butyrobetaine + L-Carnitinyl-CoA in the cytosol. Gamma-butyrobetainyl-CoA: carnitine CoA transferase (EC 2.8.3.21), encoded by caiB [b0038].
- L-Carnitinyl-CoA ⇌ Crotonobetainyl-CoA in the cytosol. Carnityl-CoA dehydratse (EC 4.2.1.149), encoded by caiD [b0036].
- L-Carnitine + Crotonobetainyl-CoA ⇌ Crotonobetaine + L-Carnitinyl-CoA in the cytosol. Crotonobetainyl-CoA: carnitine CoA transferase (EC 2.8.3.21), encoded by caiB [b0038].
- Crotonobetaine + ATP + CoA → ADP + Phosphate + Crotonobetainyl-CoA in the cytosol. Crotonobetaine-CoA Ligase, encoded by caiC [b0037].
- Diphosphate + ATP ⇌ ADP + Inorganic triphosphate in the cytosol. Polyphosphate kinase, encoded by ppk [b2501].
- NADH + Ubiquinone-8 → Ubiquinol-8 + NAD+ in the cytosol. NADH dehydrogenase (ubiquinone-8 ), encoded by ndh [b1109].
- L-Carnitine + ATP + CoA → Phosphate + L-Carnitinyl-CoA + ADP in the cytosol. Carnitine-CoA Ligase, encoded by caiC [b0037].
- Ubiquinone-8 [cytosol] + Formate [periplasm] → CO2 [periplasm] + H+ [periplasm] + Ubiquinol-8 [cytosol]. Formate dehydrogenase (quinone-8) (periplasm), encoded by (fdoH [b3893] and fdoI [b3892] and fdoG [b3894]) or (fdnH [b1475] and fdnG [b1474] and fdnI [b1476]).
- D-Glucose [periplasm] + Ubiquinone-8 [cytosol] + H2O [periplasm] → H+ [periplasm] + D-Gluconate [periplasm] + Ubiquinol-8 [cytosol]. Glucose dehydrogenase (ubiquinone-8 as acceptor) (periplasm), encoded by gcd [b0124] or yliI [b0837].
- Glycerol 3-phosphate + Ubiquinone-8 → Ubiquinol-8 + Dihydroxyacetone phosphate in the cytosol. Glycerol-3-phosphate dehydrogenase (ubiquinone-8), encoded by (glpB [b2242] and glpA [b2241] and glpC [b2243]) or glpD [b3426].
- NADPH + Oxidized thioredoxin → Reduced thioredoxin + NADP+ in the cytosol. Thioredoxin reductase (NADPH) (EC 1.6.4.5, 1.8.1.9), encoded by (trxA [b3781] and trxB [b0888]) or (trxB [b0888] and trxC [b2582]).
- 0.5 O2 [cytosol] + Ubiquinol-8 [cytosol] → 2 H+ [periplasm] + Ubiquinone-8 [cytosol]. Cytochrome oxidase bd (ubiquinol-8: 2 protons) (periplasm), encoded by (appC [b0978] and appB [b0979]) or (cydA [b0733] and cydB [b0734]).
- Ubiquinone-8 [cytosol] + NADH [cytosol] → 3 H+ [periplasm] + NAD+ [cytosol] + Ubiquinol-8 [cytosol]. NADH dehydrogenase (ubiquinone-8 & 3 protons) (periplasm) (EC 1.6.5.3), encoded by nuoB [b2287] and nuoE [b2285] and nuoG [b2283] and nuoI [b2281] and nuoK [b2279] and nuoM [b2277] and nuoN [b2276] and nuoL [b2278] and nuoJ [b2280] and nuoH [b2282] and nuoF [b2284] and nuoC [b2286] and nuoA [b2288].
- NADP+ [cytosol] + 2 H+ [periplasm] + NADH [cytosol] → NADPH [cytosol] + NAD+ [cytosol]. NAD(P) transhydrogenase (periplasm) (EC 1.6.1.1), encoded by pntB [b1602] and pntA [b1603].
- 2-Demethylmenaquinone 8 [cytosol] → 2 H+ [periplasm] + 2-Demethylmenaquinol 8 [cytosol]. Hydrogenase (Demethylmenaquinone-8: 2 protons) (periplasm) (EC 1.18.99.1), encoded by (hyaB [b0973] and hyaA [b0972] and hyaC [b0974]) or (hybA [b2996] and hybC [b2994] and hybB [b2995] and hybO [b2997]).
- 2-Demethylmenaquinol 8 [cytosol] + Dimethyl sulfoxide [periplasm] → Dimethyl sulfide [periplasm] + H2O [periplasm] + 2-Demethylmenaquinone 8 [cytosol]. Dimethyl sulfoxide reductase (Demethylmenaquinol 8) (periplasm), encoded by torZ [b1872] and torY [b1873].
- NADH + 2-Demethylmenaquinone 8 → 2-Demethylmenaquinol 8 + NAD+ in the cytosol. NADH dehydrogenase (demethylmenaquinone-8 & 0 protons), encoded by ndh [b1109].
- 2-Demethylmenaquinol 8 [cytosol] + H+ [periplasm] + Trimethylamine N-oxide [periplasm] → Trimethylamine [periplasm] + H2O [periplasm] + 2-Demethylmenaquinone 8 [cytosol]. Trimethylamine N-oxide reductase (demethylmenaquinol 8) (periplasm), encoded by (torC [b0996] and torA [b0997]) or (torZ [b1872] and torY [b1873]).
- NADPH + 2-Demethylmenaquinone 8 → 2-Demethylmenaquinol 8 + NADP+ in the cytosol. NADPH Quinone Reductase (2-Demethylmenaquinone-8), encoded by mdaB [b3028].
- 2-Demethylmenaquinol 8 + Dimethyl sulfoxide → Dimethyl sulfide + 2-Demethylmenaquinone 8 in the cytosol. Dimethyl sulfoxide reductase (Demethylmenaquinol 8), encoded by dmsB [b0895] and dmsA [b0894] and dmsC [b0896].
- Glycerol 3-phosphate + 2-Demethylmenaquinone 8 → 2-Demethylmenaquinol 8 + Dihydroxyacetone phosphate in the cytosol. Glycerol-3-phosphate dehydrogenase (demethylmenaquinone-8) (EC 1.1.99.5), encoded by glpB [b2242] and glpA [b2241] and glpC [b2243].
- 2-Demethylmenaquinol 8 + Trimethylamine N-oxide → 2-Demethylmenaquinone 8 + Trimethylamine in the cytosol. Trimethylamine N-oxide reductase (demethylmenaquinol 8), encoded by dmsB [b0895] and dmsA [b0894] and dmsC [b0896].
- NADH [cytosol] + 2-Demethylmenaquinone 8 [cytosol] → 2-Demethylmenaquinol 8 [cytosol] + 3 H+ [periplasm] + NAD+ [cytosol]. NADH dehydrogenase (demethylmenaquinone-8 & 3 protons) (periplasm) (EC 1.6.5.3), encoded by nuoB [b2287] and nuoE [b2285] and nuoG [b2283] and nuoI [b2281] and nuoK [b2279] and nuoM [b2277] and nuoN [b2276] and nuoL [b2278] and nuoJ [b2280] and nuoH [b2282] and nuoF [b2284] and nuoC [b2286] and nuoA [b2288].
- Menaquinol 8 [cytosol] + H+ [periplasm] + Trimethylamine N-oxide [periplasm] → Menaquinone 8 [cytosol] + Trimethylamine [periplasm] + H2O [periplasm]. Trimethylamine N-oxide reductase (menaquinol 8) (periplasm), encoded by (torC [b0996] and torA [b0997]) or (torZ [b1872] and torY [b1873]).
- Menaquinone 8 + NADH → Menaquinol 8 + NAD+ in the cytosol. NADH dehydrogenase (menaquinone-8 & 0 protons), encoded by ndh [b1109].
- Menaquinol 8 + 2 O2 → 2 Superoxide anion + Menaquinone 8 in the cytosol. Quinol monooxygenase (menaquinol 8), encoded by ygiN [b3029].
- Menaquinone 8 + NADPH → Menaquinol 8 + NADP+ in the cytosol. NADPH Quinone Reductase (Menaquinone-8), encoded by mdaB [b3028].
- 0.5 O2 [cytosol] + Menaquinol 8 [cytosol] → Menaquinone 8 [cytosol] + 2 H+ [periplasm]. Cytochrome oxidase bd (menaquinol-8: 2 protons) (periplasm), encoded by appC [b0978] and appB [b0979].
- Menaquinone 8 + L-Lactate → Menaquinol 8 + Pyruvate in the cytosol. L-Lactate dehydrogenase (menaquinone) (EC 1.1.2.3), encoded by lldD [b3605] or (ykgF [b0307] and ykgE [b0306] and ykgG [b0308]).
- Menaquinol 8 + Dimethyl sulfoxide → Menaquinone 8 + Dimethyl sulfide in the cytosol. Dimethyl sulfoxide reductase (Menaquinol 8), encoded by (ynfG [b1589] and ynfE [b1587] and ynfF [b1588] and ynfH [b1590]) or (dmsB [b0895] and dmsA [b0894] and dmsC [b0896]).
- Menaquinone 8 [cytosol] + NADH [cytosol] → Menaquinol 8 [cytosol] + 3 H+ [periplasm] + NAD+ [cytosol]. NADH dehydrogenase (menaquinone-8 & 3 protons) (periplasm) (EC 1.6.5.3), encoded by nuoB [b2287] and nuoE [b2285] and nuoG [b2283] and nuoI [b2281] and nuoK [b2279] and nuoM [b2277] and nuoN [b2276] and nuoL [b2278] and nuoJ [b2280] and nuoH [b2282] and nuoF [b2284] and nuoC [b2286] and nuoA [b2288].
- Menaquinol 8 + Trimethylamine N-oxide → Menaquinone 8 + Trimethylamine in the cytosol. Trimethylamine N-oxide reductase (menaquinol 8), encoded by (dmsB [b0895] and dmsA [b0894] and dmsC [b0896]) or (ynfG [b1589] and ynfE [b1587] and ynfF [b1588] and ynfH [b1590]).
- Menaquinone 8 [cytosol] + Formate [periplasm] → Menaquinol 8 [cytosol] + H+ [periplasm] + CO2 [periplasm]. Formate Dehydrogenase (menaquinone-8) (periplasm), encoded by (fdnH [b1475] and fdnG [b1474] and fdnI [b1476]) or (fdoH [b3893] and fdoI [b3892] and fdoG [b3894]).
- Menaquinol 8 [cytosol] + Dimethyl sulfoxide [periplasm] → Dimethyl sulfide [periplasm] + H2O [periplasm] + Menaquinone 8 [cytosol]. Dimethyl sulfoxide reductase (Menaquinol 8) (periplasm), encoded by torZ [b1872] and torY [b1873].
- Glycerol 3-phosphate + Menaquinone 8 → Menaquinol 8 + Dihydroxyacetone phosphate in the cytosol. Glycerol-3-phosphate dehydrogenase (menaquinone-8), encoded by glpB [b2242] and glpA [b2241] and glpC [b2243].
- Menaquinol 8 [cytosol] + Nitrate [cytosol] → Menaquinone 8 [cytosol] + Nitrite [cytosol] + 2 H+ [periplasm]. Nitrate reductase (Menaquinol-8) (periplasm), encoded by (narY [b1467] and narV [b1465] and narW [b1466] and narZ [b1468]) or (narJ [b1226] and narG [b1224] and narH [b1225] and narI [b1227]).
- Menaquinone 8 [cytosol] → 2 H+ [periplasm] + Menaquinol 8 [cytosol]. Hydrogenase (menaquinone8: 2 protons) (periplasm), encoded by (hyaB [b0973] and hyaA [b0972] and hyaC [b0974]) or (hybA [b2996] and hybC [b2994] and hybB [b2995] and hybO [b2997]).